Valine, leucine and isoleucine degradation in an organism or community that the file does not name
Subsystem of M_xanthus_V4_efflux_P_Yeast (BondonMickael/M_xanthus-E_coli-Predation), a genome-scale metabolic model of an organism or community that the file does not name. It holds 25 reactions and 32 genes.
The model file names no subsystems; reactions are grouped by the subsystem or pathway that their identifiers have in BiGG, VMH, KEGG or MetaCyc, so a group may be only a fragment of its pathway.

1. Propanoyl-CoA:carbon-dioxide ligase (ADP-forming) (rxn01355_c), EC 6.4.1.3
   ATP + H2CO3 + Propionyl-CoA => ADP + H+ + D-methylmalonyl-CoA + Phosphate  (cytosol)
   Genes: MXAN_1111 and MXAN_1113
   Rhea 23723; KEGG R01859; MetaNetX MNXR103100

2. Methylmalonyl-CoA epimerase [c] (rxn01996_c), EC 5.1.99.1
   L-methylmalonyl-CoA <=> D-methylmalonyl-CoA  (cytosol)
   Genes: MXAN_3575
   KEGG R02765; MetaNetX MNXR101657

3. (2S,3S)-3-hydroxy-2-methylbutanoyl-CoA:NAD+ oxidoreductase (rxn02933_c), EC 1.1.1.35, 1.1.1.178
   2-methyl-3-hydroxy-butyryl-CoA + NAD <=> 2-Methylacetoacetyl-CoA + H+ + NADH  (cytosol)
   Genes: MXAN_5371 and MXAN_5136 and MXAN_3800 and MXAN_6987
   Rhea 13284; KEGG R04203; MetaNetX MNXR100550

4. acetyl-CoA:propanoyl-CoA 2-C-acetyltransferase [c] (rxn00676_c), EC 2.3.1.16, 2.3.1.9
   Acetyl-CoA + Propionyl-CoA <=> 2-Methylacetoacetyl-CoA + CoA  (cytosol)
   Genes: (MXAN_3791 and MXAN_5372 and MXAN_2963 and MXAN_5883) or MXAN_5135
   Rhea 30722; KEGG R00927; MetaNetX MNXR95195

5. 2-methylpropanoyl-CoA:enzyme N6-(dihydrolipoyl)lysine S-(2-methylpropanoyl)transferase [c] (rxn01925_c), EC 2.3.1.168
   Dihydrolipoamide + Isobutyryl-CoA <=> S-(2-Methylpropionyl)-dihydrolipoamide + CoA  (cytosol)
   Genes: MXAN_3454 and MXAN_6743 and MXAN_4217
   Rhea 18868; KEGG R02662; MetaNetX MNXR107649, MNXR97451

6. rxn07431 (rxn07431_c), EC 1.2.4.4
   2-Methyl-1-hydroxypropyl-TPP + Lipoamide <=> S-(2-Methylpropionyl)-dihydrolipoamide + TPP  (cytosol)
   Genes: MXAN_4564 and MXAN_4565
   KEGG R07600; MetaNetX MNXR111208, MNXR142260

7. rxn07434 (rxn07434_c), EC 1.2.4.4
   3MOP + H+ + TPP <=> 2-Methyl-1-hydroxybutyl-TPP + CO2  (cytosol)
   Genes: MXAN_4564 and MXAN_4565
   KEGG R07603; MetaNetX MNXR101697, MNXR142263

8. rxn07435 (rxn07435_c), EC 1.2.4.4
   2-Methyl-1-hydroxybutyl-TPP + Lipoamide <=> S-(2-Methylbutanoyl)-dihydrolipoamide-E + TPP  (cytosol)
   Genes: MXAN_4564 and MXAN_4565
   KEGG R07604; MetaNetX MNXR142264, MNXR111210

9. (S)-2-methylbutanoyl-CoA:enzyme N6-(dihydrolipoyl)lysine S-(2-methylbutanoyl)transferase [c] (rxn06335_c), EC 2.3.1.168
   2-Methylbutyryl-CoA + Dihydrolipoamide <=> S-(2-Methylbutanoyl)-dihydrolipoamide-E + CoA  (cytosol)
   Genes: MXAN_3454 and MXAN_6743 and MXAN_4217
   KEGG R03174; MetaNetX MNXR108002, MNXR135216

10. rxn07433 (rxn07433_c), EC 1.2.4.4
   3-Methyl-1-hydroxybutyl-TPP + Lipoamide <=> S-(3-Methylbutanoyl)-dihydrolipoamide-E + TPP  (cytosol)
   Genes: MXAN_4564 and MXAN_4565
   KEGG R07602; MetaNetX MNXR111209, MNXR142262

11. 3-methylbutanoyl-CoA:enzyme N6-(dihydrolipoyl)lysine S-(3-methylbutanoyl)transferase [c] (rxn06586_c), EC 2.3.1.168
   Dihydrolipoamide + Isovaleryl-CoA <=> S-(3-Methylbutanoyl)-dihydrolipoamide-E + CoA  (cytosol)
   Genes: MXAN_3454 and MXAN_6743 and MXAN_4217
   KEGG R04097; MetaNetX MNXR108654, MNXR142209

12. rxn07430 (rxn07430_c), EC 1.2.4.4
   3-Methyl-2-oxobutanoate + H+ + TPP <=> 2-Methyl-1-hydroxypropyl-TPP + CO2  (cytosol)
   Genes: MXAN_4564 and MXAN_4565
   KEGG R07599; MetaNetX MNXR101693, MNXR142259

13. rxn07432 (rxn07432_c), EC 1.2.4.4
   4MOP + H+ + TPP <=> 3-Methyl-1-hydroxybutyl-TPP + CO2  (cytosol)
   Genes: MXAN_4564 and MXAN_4565
   KEGG R07601; MetaNetX MNXR101698, MNXR142261

14. (S)-3-Hydroxy-3-methylglutaryl-CoA hydro-lyase (trans-3-methylglutaconyl-CoA-forming) [c] (rxn01504_c), EC 4.2.1.18
   HMG-CoA <=> 3-Methylglutaconyl-CoA + H2O  (cytosol)
   Genes: MXAN_3757 and MXAN_5593
   Rhea 21539; KEGG R02085; MetaNetX MNXR107307

15. L-Isoleucine:2-oxoglutarate aminotransferase (rxn01575_c), EC 2.6.1.42
   2-Oxoglutarate + L-Isoleucine <=> 3MOP + L-Glutamate  (cytosol)
   Genes: MXAN_2987
   Rhea 24804; KEGG R02199; MetaNetX MNXR96228

16. L-Valine:2-oxoglutarate aminotransferase (rxn00903_c), EC 2.6.1.42, 2.6.1.6
   2-Oxoglutarate + L-Valine <=> 3-Methyl-2-oxobutanoate + L-Glutamate  (cytosol)
   Genes: MXAN_2987
   Rhea 24816; KEGG R01214; MetaNetX MNXR96230

17. L-Valine:NAD+ oxidoreductase(deaminating) (rxn01045_c), EC 1.4.1.23, 1.4.1.9, 1.4.1.-
   H2O + NAD + L-Valine <=> 3-Methyl-2-oxobutanoate + H+ + NADH + NH3  (cytosol)
   Genes: MXAN_1074
   Rhea 30766; KEGG R01434; MetaNetX MNXR105183

18. L-Leucine:2-oxoglutarate aminotransferase (rxn00806_c), EC 2.6.1.42, 2.6.1.67, 2.6.1.6
   2-Oxoglutarate + L-Leucine <=> 4MOP + L-Glutamate  (cytosol)
   Genes: MXAN_2987
   Rhea 18324; KEGG R01090; MetaNetX MNXR96229

19. L-leucine:NAD+ oxidoreductase(deaminating) (rxn00804_c), EC 1.4.1.9
   H2O + L-Leucine + NAD <=> 4MOP + H+ + NADH + NH3  (cytosol)
   Genes: MXAN_1074
   Rhea 12223; KEGG R01088; MetaNetX MNXR101096

20. (S)-3-Hydroxyisobutyryl-CoA hydro-lyase (rxn02949_c), EC 4.2.1.17
   Methacrylyl-CoA + H2O <=> (S)-3-Hydroxyisobutyryl-CoA  (cytosol)
   Genes: MXAN_2712 and MXAN_5371 and MXAN_2034 and MXAN_6608 and MXAN_5549 and MXAN_6987 and MXAN_7157
   KEGG R04224; MetaNetX MNXR138263

21. (S)-3-Hydroxyisobutyryl-CoA hydrolase (rxn03433_c), EC 3.1.2.4
   H2O + (S)-3-Hydroxyisobutyryl-CoA => 3-Hydroxyisobutyrate + CoA + H+  (cytosol)
   Genes: MXAN_2698
   Rhea 31254; KEGG R05064; MetaNetX MNXR138516, MNXR137943

22. (2S,3S)-3-Hydroxy-2-methylbutanoyl-CoA hydro-liase (rxn02934_c), EC 4.2.1.17
   2-methyl-3-hydroxy-butyryl-CoA <=> Tiglyl-CoA + H2O  (cytosol)
   Genes: MXAN_2712 and MXAN_5371 and MXAN_2034 and MXAN_6608 and MXAN_5549 and MXAN_6987 and MXAN_7157
   Rhea 31122; KEGG R04204; MetaNetX MNXR97894

23. 3-Methylbutanoyl-CoA:(acceptor) 2,3-oxidoreductase (rxn02866_c), EC 1.3.99.3, 1.3.99.10, 1.3.8.4
   FAD + H+ + Isovaleryl-CoA <=> Dimethylacryloyl-CoA + FADH2  (cytosol)
   Genes: MXAN_3760
   Rhea 31066; KEGG R04095; MetaNetX MNXR95318

24. 3-Methylcrotonoyl-CoA:carbon-dioxide ligase (ADP-forming) (rxn02889_c), EC 6.4.1.4
   Dimethylacryloyl-CoA + ATP + H2CO3 => 3-Methylglutaconyl-CoA + ADP + H+ + Phosphate  (cytosol)
   Genes: MXAN_3759
   Rhea 13592, 13590; KEGG R04138; MetaNetX MNXR101411

25. (R)-Methylmalonyl-CoA CoA-carbonylmutase [c] (rxn00602_c), EC 5.4.99.2
   L-methylmalonyl-CoA <=> Succinyl-CoA  (cytosol)
   Genes: MXAN_2264 and MXAN_2263 and MXAN_2261
   Rhea 22891; KEGG R00833; MetaNetX MNXR101661